Cardiolipin Biosynthesis CL(16:0/18:2(9Z,12Z)/20:3(11Z,14Z,17Z)/22:5(7Z,10Z,13Z,16Z,19Z)) (SMP0280962)

Organism: Mus musculus
Category: Metabolite Pathway / Metabolic

Summary
Cardiolipin (CL) is an important component of the inner mitochondrial membrane where it constitutes about 20% of the total lipid composition. It is essential for the optimal function of numerous enzymes that are involved in mitochondrial energy metabolism (Wikipedia). Cardiolipin biosynthesis occurs mainly in the mitochondria, but there also exists an alternative synthesis route for CDP-diacylglycerol that takes place in the endoplasmic reticulum. This second route may supplement this pathway. All membrane-localized enzymes are coloured dark green in the image. First, dihydroxyacetone phosphate (or glycerone phosphate) from glycolysis is used by the cytosolic enzyme glycerol-3-phosphate dehydrogenase [NAD(+)] to synthesize sn-glycerol 3-phosphate. Second, the mitochondrial outer membrane enzyme glycerol-3-phosphate acyltransferase esterifies an acyl-group to the sn-1 position of sn-glycerol 3-phosphate to form 1-acyl-sn-glycerol 3-phosphate (lysophosphatidic acid or LPA). Third, the enzyme 1-acyl-sn-glycerol-3-phosphate acyltransferase converts LPA into phosphatidic acid (PA or 1,2-diacyl-sn-glycerol 3-phosphate) by esterifying an acyl-group to the sn-2 position of the glycerol backbone. PA is then transferred to the inner mitochondrial membrane to continue cardiolipin synthesis. Fourth, magnesium-dependent phosphatidate cytidylyltransferase catalyzes the conversion of PA into CDP-diacylglycerol. Fifth, CDP-diacylglycerol--glycerol-3-phosphate 3-phosphatidyltransferase synthesizes phosphatidylglycerophosphate (PGP). Sixth, phosphatidylglycerophosphatase and protein-tyrosine phosphatase dephosphorylates PGP to form phosphatidylglycerol (PG). Last, cardiolipin synthase catalyzes the synthesis of cardiolipin by transferring a phosphatidyl group from a second CDP-diacylglycerol to PG. It requires a divalent metal cation cofactor.

Reactions among these elements
1. Dihydroxyacetone phosphate + NADH => Glycerol 3-phosphate + NAD; catalysed by Glycerol-3-phosphate dehydrogenase [NAD(+)], cytoplasmic (Gpd1)
2. LysoPA(16:0/0:0) + Linoleoyl-CoA => PA(16:0/18:2(9Z,12Z)) + Coenzyme A; catalysed by 1-Acyl-sn-glycerol-3-phosphate acyltransferase epsilon (Agpat5)
3. Cytidine triphosphate + PA(16:0/18:2(9Z,12Z)) => Pyrophosphate + CDP-DG(16:0/18:2(9Z,12Z)); catalysed by Phosphatidate cytidylyltransferase 2 (Cds2)
4. CDP-DG(16:0/18:2(9Z,12Z)) + Glycerol 3-phosphate => PGP(16:0/18:2(9Z,12Z)) + Cytidine monophosphate; catalysed by CDP-diacylglycerol--glycerol-3-phosphate 3-phosphatidyltransferase, mitochondrial (Pgs1)

Proteins
Glycerol-3-phosphate dehydrogenase [NAD(+)], cytoplasmic (Gpd1, P13707); Glycerol-3-phosphate dehydrogenase [NAD(+)], cytoplasmic (Gpd1, Q5DTS5); 1-Acyl-sn-glycerol-3-phosphate acyltransferase epsilon (Agpat5, Q9D1E8); 1-acyl-sn-glycerol-3-phosphate acyltransferase epsilon (Agpat5, Q8CGN6); Phosphatidate cytidylyltransferase 2 (Cds2, Q99L43); Phosphatidate cytidylyltransferase 2 (Cds2, Q6NSU1); CDP-diacylglycerol--glycerol-3-phosphate 3-phosphatidyltransferase, mitochondrial (Pgs1, Q8BHF7); CDP-diacylglycerol--glycerol-3-phosphate 3-phosphatidyltransferase, mitochondrial (Pgs1, Q8R4R7); Phosphatidylglycerophosphatase and protein-tyrosine phosphatase 1 (Ptpmt1, Q66GT5); Phosphatidylglycerophosphatase and protein-tyrosine phosphatase 1 (Ptpmt1, Q9D622); Glycerol-3-phosphate acyltransferase

Genes in the diagram
Gpam

Metabolites
CDP-DG(16:0/18:2(9Z,12Z)); Coenzyme A; Cytidine monophosphate; Cytidine triphosphate; Dihydroxyacetone phosphate; Glycerol 3-phosphate; Hydrogen Ion; Linoleoyl-CoA; LysoPA(16:0/0:0); NAD; NADH; PA(16:0/18:2(9Z,12Z)); PG(16:0/16:0); PGP(16:0/18:2(9Z,12Z)); Phosphate; Pyrophosphate; Water

References
PMID 3027100, PMID 3755721, PMID 3015943, PMID 1721057, PMID 16682971, PMID 16141072